One subsystem of 1522.0 (lanl/friendlyNets), a genome-scale metabolic model of [Clostridium] innocuum: 14 reactions and 48 genes.
The model file names no subsystems; reactions are grouped by the subsystem or pathway that their identifiers have in BiGG, VMH, KEGG or MetaCyc, so a group may be only a fragment of its pathway.

- UDP-glucose <=> UDP-galactose in the cytosol. UDPglucose 4-epimerase (EC 5.1.3.2), encoded by QQR24878.1 or QQR24849.1.
- UDP-galactose <=> UDP-D-galacto-1,4-furanose in the cytosol. UDP-D-galactopyranose furanomutase (EC 5.4.99.9), encoded by QQR24842.1.
- Dulcose + Protein N-pros-phosphohistidine <=> Galactitol 1-phosphate + Protein histidine in the cytosol. Protein-N(pai)-phosphohistidine:sugar N(pai)-phosphotransferase (EC 2.7.1.69), encoded by QQR25956.1 or QQR24599.1 or QQR28239.1 or QQR25286.1 or QQR25401.1 or QQR25325.1 or QQR27736.1 or QQR27815.1 or QQR27746.1 or QQR27855.1 or QQR24711.1 or QQR25830.1 or QQR24783.1 or QQR24567.1 or QQR25956.1 or QQR25285.1 or QQR24566.1 or QQR27856.1 or QQR25829.1 or QQR25187.1 or QQR24606.1 or QQR25322.1 or QQR28038.1 or QQR27521.1 or QQR25956.1 or QQR28239.1 or QQR25287.1 or QQR25831.1 or QQR25326.1 or QQR24568.1 or QQR28135.1 or QQR24711.1 or QQR27854.1 or QQR27520.1 or QQR28113.1 or QQR28037.1.
- NAD + Galactitol 1-phosphate <=> NADH + H+ + D-Tagatose 6-phosphate in the cytosol. Galactitol-1-phosphate:NAD oxidoreductase (EC 1.1.1.-, 1.1.1.251), encoded by QQR24519.1 or QQR24522.1.
- D-Tagatose 6-phosphate + ATP => D-Tagatose 1,6-biphosphate + ADP + H+ in the cytosol. ATP:D-tagatose-6-phosphate 1-phosphotransferase (EC 2.7.1.11, 2.7.1.144, 2.7.1.56), encoded by QQR26884.1.
- D-Tagatose 1,6-biphosphate <=> Glycerone-phosphate + Glyceraldehyde3-phosphate in the cytosol. D-tagatose 1,6-bisphosphate D-glyceraldehyde-3-phosphate-lyase (glycerone-phosphate-forming) (EC 4.1.2.40), encoded by QQR28320.1.
- D-Galactosamine 6-phosphate + H2O <=> NH3 + H+ + D-Tagatose 6-phosphate in the cytosol. rxn11877 (EC 5.3.1.-), encoded by QQR27822.1.
- N-Acetyl-D-galactosamine 6-phosphate + H2O <=> Acetate + D-Galactosamine 6-phosphate in the cytosol. N-Acetyl-D-galactosamine 6-phosphate amidohydrolase (EC 3.5.1.25), encoded by QQR28166.1 or QQR28093.1 or QQR24658.1 or QQR25488.1 or QQR27269.1.
- Stachyose + H2O => Galactose + Melitose in the cytosol. a-galactosidase (stachyose) (EC 3.2.1.22), encoded by QQR25491.1.
- Melibiose + H2O <=> D-Glucose + Galactose in the cytosol. melibiose galactohydrolase (EC 3.2.1.22), encoded by QQR25491.1.
- ATP + Galactose => D-Galactose 1-phosphate + ADP + H+ in the cytosol. ATP:D-galactose 1-phosphotransferase (EC 2.7.1.6), encoded by QQR25239.1.
- Melitose + H2O => Sucrose + Galactose in the cytosol. Raffinose galactohydrolase (EC 3.2.1.22), encoded by QQR25491.1.
- Sucrose + H2O => D-Glucose + D-Fructose in the cytosol. sucrose glucohydrolase (EC 3.2.1.10, 3.2.1.20, 3.2.1.48), encoded by QQR25392.1.
- Manninotriose + H2O => Galactose + Melibiose in the cytosol. rxn03838 (EC 3.2.1.22), encoded by QQR25491.1.

Genes: QQR26884.1, QQR24878.1, QQR24849.1, QQR28320.1, QQR25392.1, QQR24842.1, QQR25956.1, QQR24599.1, QQR28239.1, QQR25286.1, QQR25401.1, QQR25325.1, QQR27736.1, QQR27815.1, QQR27746.1, QQR27855.1, QQR24711.1, QQR25830.1, QQR24783.1, QQR24567.1, QQR25285.1, QQR24566.1, QQR27856.1, QQR25829.1, QQR25187.1, QQR24606.1, QQR25322.1, QQR28038.1, QQR27521.1, QQR25287.1, QQR25831.1, QQR25326.1, QQR24568.1, QQR28135.1, QQR27854.1, QQR27520.1, QQR28113.1, QQR28037.1, QQR25491.1, QQR24519.1, QQR24522.1, QQR27822.1, QQR28166.1, QQR28093.1, QQR24658.1, QQR25488.1, QQR27269.1, QQR25239.1

Subsystem: Galactose metabolism